One subsystem of synechococcus_standard_minmedia (Robaina/cgem_galapagos), a genome-scale metabolic model of Synechococcus elongatus PCC 7942 = FACHB-805: 109 reactions and 15 genes.
The model file names no subsystems; reactions are grouped by the subsystem or pathway that their identifiers have in BiGG, VMH, KEGG or MetaCyc, so a group may be only a fragment of its pathway.

1. GTP cyclohydrolase I, EC 3.5.4.16
   GTP + H2O → 2-Amino-4-hydroxy-6-(erythro-1,2,3-trihydroxypropyl)dihydropteridinetriphosphate + Formate + H+  (cytosol)
   Genes: None [Synpcc7942_1597]

2. Dihydroneopterin triphosphate pyrophosphatase, EC 3.6.1.67
   2-Amino-4-hydroxy-6-(erythro-1,2,3-trihydroxypropyl)dihydropteridinetriphosphate + H2O → Dihydroneopterin phosphate + H+ + Diphosphate  (cytosol)

3. Dihydroneopterin monophosphate dephosphorylase, EC 3.6.1, 3.6.1.-
   Dihydroneopterin phosphate + H2O → 2-Amino-4-hydroxy-6-(D-erythro-1,2,3-trihydroxypropyl)-7,8- + Orthophosphate  (cytosol)

4. 6-carboxy-5,6,7,8-tetrahydropterin synthase, EC 4.1.2.50
   2-Amino-4-hydroxy-6-(erythro-1,2,3-trihydroxypropyl)dihydropteridinetriphosphate + H2O → Acetaldehyde + 6-carboxy-5,6,7,8-tetrahydropterin + H+ + Triphosphate  (cytosol)
   Genes: None [Synpcc7942_1953]

5. 7-deaza-7-carboxyguanine synthase, EC 4.3.99.3
   6-carboxy-5,6,7,8-tetrahydropterin + H+ → 7-deaza-7-carboxyguanine + ammonium ion  (cytosol)
   Genes: None [Synpcc7942_1332]

6. 7-cyano-7-carbaguanine synthase, EC 6.3.4.20
   ATP + 7-deaza-7-carboxyguanine + ammonium ion → ADP + H2O + H+ + Orthophosphate + 7-cyano-7-carbaguanine  (cytosol)
   Genes: None [Synpcc7942_1333]

7. 7-cyano-7-deazaguanine reductase, EC 1.7.1.13
   3 H+ + 2 NADPH + 7-cyano-7-carbaguanine → 2 NADP+ + 7-aminomethyl-7-deazaguanine  (cytosol)
   Genes: None [Synpcc7942_1844]

8. Chorismate pyruvate lyase, EC 4.1.3.40
   Chorismate → 4-Hydroxybenzoate + Pyruvate  (cytosol)
   Genes: None [Synpcc7942_0091]

9. 1-deoxy-D-xylulose 5-phosphate synthase, EC 2.2.1.7
   D-Glyceraldehyde 3-phosphate + H+ + Pyruvate → CO2 + 1-Deoxy-D-xylulose 5-phosphate  (cytosol)
   Genes: None [Synpcc7942_0430]

10. 1-deoxy-D-xylulose reductoisomerase, EC 1.1.1.267
   1-Deoxy-D-xylulose 5-phosphate + H+ + NADPH → 2-C-Methyl-D-erythritol 4-phosphate + NADP+  (cytosol)
   Genes: None [Synpcc7942_1513]

11. 2-C-methyl-D-erythritol 4-phosphate cytidylyltransferase, EC 2.7.7.60
   2-C-Methyl-D-erythritol 4-phosphate + CTP + H+ → 4-(Cytidine 5'-diphospho)-2-C-methyl-D-erythritol + Diphosphate  (cytosol)
   Genes: None [Synpcc7942_0681]

12. 4-(cytidine 5'-diphospho)-2-C-methyl-D-erythritol kinase, EC 2.7.1.148
   4-(Cytidine 5'-diphospho)-2-C-methyl-D-erythritol + ATP → 2-Phospho-4-(cytidine 5'-diphospho)-2-C-methyl-D-erythritol + ADP + H+  (cytosol)
   Genes: None [Synpcc7942_0310]

13. 2-C-methyl-D-erythritol 2,4-cyclodiphosphate synthase, EC 4.6.1.12
   2-Phospho-4-(cytidine 5'-diphospho)-2-C-methyl-D-erythritol → 2-C-Methyl-D-erythritol 2,4-cyclodiphosphate + CMP  (cytosol)
   Genes: None [Synpcc7942_1170]

14. 1-hydroxy-2-methyl-2-(E)-butenyl 4-diphosphate reductase (ipdp), EC 1.17.1.2
   1-Hydroxy-2-methyl-2-butenyl 4-diphosphate + H+ + NADPH → H2O + Isopentenyl diphosphate + NADP+  (cytosol)
   Genes: None [Synpcc7942_0073]

15. Undecaprenyl diphosphate synthase, EC 2.5.1, 2.5.1.31, 2.5.1.
   trans,trans-Farnesyl diphosphate + 8 Isopentenyl diphosphate → 8 Diphosphate + di-trans,poly-cis-Undecaprenyl diphosphate  (cytosol)
   Genes: None [Synpcc7942_0264]

16. Dimethylallyltranstransferase, EC 2.5.1.1
   Dimethylallyl diphosphate + Isopentenyl diphosphate → Geranyl diphosphate + Diphosphate  (cytosol)
   Genes: None [Synpcc7942_0776]

17. Geranyltranstransferase, EC 2.5.1.10
   Geranyl diphosphate + Isopentenyl diphosphate → trans,trans-Farnesyl diphosphate + Diphosphate  (cytosol)
   Genes: None [Synpcc7942_0776]

18. Heme O synthase, EC 2.5.1.-
   trans,trans-Farnesyl diphosphate + H2O + Heme ⇌ Heme O + Diphosphate  (cytosol)
   Genes: None [Synpcc7942_2600]

19. Heme A synthase, EC 1.3
   H2O + Heme O + 2 NAD+ ⇌ 2 H+ + Heme A + 2 NADH  (cytosol)
   Genes: None [Synpcc7942_2601]

20. Isopentenyl-diphosphate D-isomerase, EC 5.3.3.2
   Isopentenyl diphosphate ⇌ Dimethylallyl diphosphate  (cytosol)
   Genes: None [Synpcc7942_1933]

21. 3-methyl-2-oxobutanoate hydroxymethyltransferase, EC 2.1.2.11
   3-Methyl-2-oxobutanoic acid + H2O + 5,10-Methylenetetrahydrofolate → 2-Dehydropantoate + Tetrahydrofolate  (cytosol)
   Genes: None [Synpcc7942_2381]

22. 2-dehydropantoate 2-reductase, EC 1.1.1.169
   2-Dehydropantoate + H+ + NADPH ⇌ NADP+ + (R)-Pantoate  (cytosol)
   Genes: None [Synpcc7942_1552]

23. Pantothenate synthase, EC 6.3.2.1
   beta-Alanine + ATP + (R)-Pantoate → AMP + H+ + Pantothenate + Diphosphate  (cytosol)
   Genes: None [Synpcc7942_1151]

24. Pantothenate kinase, EC 2.7.1.33
   ATP + Pantothenate → D-4'-Phosphopantothenate + ADP + H+  (cytosol)
   Genes: None [Synpcc7942_1808]

25. Phosphopantothenate-cysteine ligase, EC 6.3.2.5
   D-4'-Phosphopantothenate + CTP + L-Cysteine → (R)-4'-Phosphopantothenoyl-L-cysteine + CMP + H+ + Diphosphate  (cytosol)
   Genes: None [Synpcc7942_0292]

26. Phosphopantothenoylcysteine decarboxylase, EC 4.1.1.36
   (R)-4'-Phosphopantothenoyl-L-cysteine + H+ → CO2 + Pantetheine 4'-phosphate  (cytosol)
   Genes: None [Synpcc7942_0292]

27. Pantetheine-phosphate adenylyltransferase, EC 2.7.7.3
   ATP + H+ + Pantetheine 4'-phosphate → Dephospho-CoA + Diphosphate  (cytosol)
   Genes: None [Synpcc7942_2007]

28. Dephospho-CoA kinase, EC 2.7.1.24
   ATP + Dephospho-CoA → ADP + CoA + H+  (cytosol)
   Genes: None [Synpcc7942_0273]

29. Adenosyl cobinamide phosphate guanyltransferase, EC 2.7.7.62
   Adenosyl cobinamide phosphate + GTP + H+ → Adenosine-GDP-cobinamide + Diphosphate  (cytosol)
   Genes: None [Synpcc7942_0990]

30. Adenosylcobalamin 5'-phosphate synthase, EC 2.7.8.26
   Adenosine-GDP-cobinamide + alpha-Ribazole → Cobamide coenzyme + GMP + H+  (cytosol)
   Genes: None [Synpcc7942_0454]

31. Isochorismate synthase, EC 5.4.4.2
   Chorismate ⇌ Isochorismate  (cytosol)
   Genes: None [Synpcc7942_2188]

32. 2-succinyl-5-enolpyruvyl-6-hydroxy-3-cyclohexene-1-carboxylate synthase, EC 2.2.1.9
   2-Oxoglutarate + H+ + Isochorismate → 2-Succinyl-5-enolpyruvyl-6-hydroxy-3-cyclohexene-1-carboxylate + CO2  (cytosol)
   Genes: None [Synpcc7942_1435]

33. 2-succinyl-6-hydroxy-2,4-cyclohexadiene 1-carboxylate synthase, EC 4.2.99.20
   2-Succinyl-5-enolpyruvyl-6-hydroxy-3-cyclohexene-1-carboxylate → (1R,6R)-6-Hydroxy-2-succinylcyclohexa-2,4-diene-1-carboxylate + Pyruvate  (cytosol)
   Genes: None [Synpcc7942_0774] or None [Synpcc7942_2527]

34. O-succinylbenzoate-CoA synthase, EC 4.2.1.113
   (1R,6R)-6-Hydroxy-2-succinylcyclohexa-2,4-diene-1-carboxylate → H2O + 2-Succinylbenzoate  (cytosol)
   Genes: None [Synpcc7942_1020]

35. O-succinylbenzoate-CoA ligase, EC 6.2.1.26
   ATP + CoA + 2-Succinylbenzoate → AMP + Diphosphate + 2-Succinylbenzoyl-CoA  (cytosol)
   Genes: None [Synpcc7942_1021]

36. 1,4-dihydroxy-2-napthoyl-CoA synthase
   H+ + 2-Succinylbenzoyl-CoA → 1,4-Dihydroxy-2-naphthoyl-CoA + H2O  (cytosol)
   Genes: None [Synpcc7942_0597]

37. 1,4-dihydroxy-2-napthoyl-CoA thioesterase
   1,4-Dihydroxy-2-naphthoyl-CoA + H2O → CoA + 1,4-Dihydroxy-2-naphthoate + H+  (cytosol)
   Genes: None [Synpcc7942_1744]

38. L threonine kinase, EC 2.7.1.177
   ATP + L-Threonine → ADP + H+ + L-Threonine O-3-phosphate  (cytosol)
   Genes: None [Synpcc7942_1294] or Synpcc7942_0600 or Synpcc7942_0780 or Synpcc7942_1111 or Synpcc7942_1121

39. Aspartate 1-decarboxylase, EC 4.1.1.11, 4.1.1.15
   L-Aspartate + H+ → beta-Alanine + CO2  (cytosol)
   Genes: None [Synpcc7942_2310]

40. Pyridoxine 5'-phosphate oxidase, EC 1.4.3.5
   Oxygen + Pyridoxine phosphate ⇌ H2O2 + Pyridoxal phosphate  (cytosol)
   Genes: None [Synpcc7942_0070]

41. 5-amino-6-(5-phosphoribosylamino)uracil reductase, EC 1.1.1.193
   5-Amino-6-(5'-phosphoribosylamino)uracil + H+ + NADPH → 5-Amino-6-(5'-phosphoribitylamino)uracil + NADP+  (cytosol)

42. Pyrimidine phosphatase, EC 3.1.3.-, 3.1.3.104
   5-Amino-6-(5'-phosphoribitylamino)uracil + H2O ⇌ 5-Amino-6-(1-D-ribitylamino)uracil + Orthophosphate  (cytosol)
   Genes: Synpcc7942_1005

43. Riboflavin synthase, EC 2.5.1.78, 2.5.1.9
   5-Amino-6-(1-D-ribitylamino)uracil + 3,4-Dihydroxy-2-butanone 4-phosphate → 6,7-Dimethyl-8-(1-D-ribityl)lumazine + 2 H2O + Orthophosphate  (cytosol)
   Genes: None [Synpcc7942_2244]

44. Riboflavin synthase, EC 2.5.1.9
   2 6,7-Dimethyl-8-(1-D-ribityl)lumazine → 5-Amino-6-(1-D-ribitylamino)uracil + H+ + Riboflavin  (cytosol)
   Genes: None [Synpcc7942_1624]

45. Riboflavin kinase, EC 2.7.1.26
   ATP + Riboflavin → ADP + FMN + H+  (cytosol)
   Genes: None [Synpcc7942_0492]

46. L-aspartate oxidase, EC 1.4.3.16
   L-Aspartate + Oxygen → H2O2 + H+ + Iminoaspartate  (cytosol)
   Genes: None [Synpcc7942_1881]

47. Quinolinate synthase, EC 2.5.1.72
   Glycerone phosphate + Iminoaspartate → 2 H2O + Orthophosphate + Pyridine-2,3-dicarboxylate  (cytosol)
   Genes: None [Synpcc7942_1448]

48. Nicotinate-nucleotide diphosphorylase (carboxylating), EC 2.4.2.19
   2 H+ + 5-Phospho-alpha-D-ribose 1-diphosphate + Pyridine-2,3-dicarboxylate → CO2 + Nicotinate D-ribonucleotide + Diphosphate  (cytosol)
   Genes: None [Synpcc7942_0951]

49. Nicotinic acid mononucleotide pyrophosphorylase, EC 6.3.4.21
   ATP + H2O + Nicotinate + 5-Phospho-alpha-D-ribose 1-diphosphate ⇌ ADP + Nicotinate D-ribonucleotide + Orthophosphate + Diphosphate  (cytosol)
   Genes: None [Synpcc7942_0206]

50. Nicotinate-nucleotide dimethylbenzimidazole phosphoribosyltransferase, EC 2.4.2.21
   Dimethylbenzimidazole + Nicotinate D-ribonucleotide → N1-(5-Phospho-alpha-D-ribosyl)-5,6-dimethylbenzimidazole + H+ + Nicotinate  (cytosol)
   Genes: None [Synpcc7942_2268]

51. Alpha-ribazole 5-phosphate phosphatase, EC 3.1.3.73
   N1-(5-Phospho-alpha-D-ribosyl)-5,6-dimethylbenzimidazole + H2O → Orthophosphate + alpha-Ribazole  (cytosol)

52. 3,4-Dihydroxy-2-butanone-4-phosphate synthase, EC 4.1.99.12
   D-Ribulose 5-phosphate → 3,4-Dihydroxy-2-butanone 4-phosphate + Formate + H+  (cytosol)
   Genes: None [Synpcc7942_1432]

53. Phosphomethylpyrimidine kinase, EC 2.7.4.7
   4-Amino-2-methyl-5-phosphomethylpyrimidine + ATP → 2-Methyl-4-amino-5-hydroxymethylpyrimidine diphosphate + ADP  (cytosol)
   Genes: None [Synpcc7942_2379]

54. Thiamine-phosphate diphoshorylase, EC 2.5.1.3
   2-Methyl-4-amino-5-hydroxymethylpyrimidine diphosphate + 4-Methyl-5-[2-(phosphonooxy)ethyl]-1,3-thiazole-2-carboxylate + 2 H+ → CO2 + Diphosphate + Thiamin monophosphate  (cytosol)
   Genes: None [Synpcc7942_1057]

55. Thiamine-phosphate kinase, EC 2.7.4.16
   ATP + Thiamin monophosphate → ADP + Thiamin diphosphate  (cytosol)
   Genes: None [Synpcc7942_2567]

56. Adenosylcobyric acid synthase (glutamine-hydrolysing), EC 6.3.5.10
   Adenosyl cobyrinate a,c diamide + 4 ATP + 4 L-Glutamine + 4 H2O → Adenosyl cobyrinate hexaamide + 4 ADP + 4 L-Glutamate + 4 H+ + 4 Orthophosphate  (cytosol)
   Genes: None [Synpcc7942_0211]

57. O-Phospho-4-hydroxy-L-threonine:2-oxoglutarate aminotransferase, EC 2.6.1.52
   L-Glutamate + 2-Oxo-3-hydroxy-4-phosphobutanoate ⇌ 2-Oxoglutarate + O-Phospho-4-hydroxy-L-threonine  (cytosol)
   Genes: None [Synpcc7942_2160]

58. Dihydrofolate synthase, EC 6.3.2.12, 6.3.2.17
   ATP + Dihydropteroate + L-Glutamate → ADP + Dihydrofolate + H+ + Orthophosphate  (cytosol)
   Genes: None [Synpcc7942_0944]

59. Dihydrofolate reductase, EC 1.5.1.3
   Dihydrofolate + H+ + NADPH → NADP+ + Tetrahydrofolate  (cytosol)
   Genes: None [Synpcc7942_1186]

60. Gamma-glutamylcysteine synthetase, EC 6.3.2.2
   ATP + L-Cysteine + L-Glutamate → ADP + gamma-L-Glutamyl-L-cysteine + H+ + Orthophosphate  (cytosol)
   Genes: None [Synpcc7942_2253]

61. Glutathione synthetase, EC 6.3.2.3
   ATP + gamma-L-Glutamyl-L-cysteine + Glycine → ADP + Glutathione + H+ + Orthophosphate  (cytosol)
   Genes: None [Synpcc7942_2324]

62. Glutathione oxidoreductase, EC 1.8.1.7
   Glutathione disulfide + H+ + NADPH ⇌ 2 Glutathione + NADP+  (cytosol)
   Genes: None [Synpcc7942_0842]

63. Formaldehyde glutathione ligase (spontaneous), EC 4.4.1.22
   Formaldehyde + Glutathione → Hydroxymethylglutathione  (cytosol)

64. Formaldehyde dehydrogenase, EC 1.1.1, 1.1.1.284
   Hydroxymethylglutathione + NAD+ → S-Formylglutathione + H+ + NADH  (cytosol)
   Genes: Synpcc7942_0459

65. S-Formylglutathione hydralase, EC 3.1.2.12
   S-Formylglutathione + H2O → Formate + Glutathione + H+  (cytosol)
   Genes: Synpcc7942_0458

66. Glutamyl-tRNA synthetase, EC 6.1.1, 6.1.1.17, 6.1.1.24
   ATP + L-Glutamate + tRNA(Glu) → AMP + L-Glutamyl-tRNA(Glu) + Diphosphate  (cytosol)
   Genes: None [Synpcc7942_2393]

67. Glutamyl-tRNA reductase, EC 1.2.1.70
   L-Glutamyl-tRNA(Glu) + H+ + NADPH → (S)-4-Amino-5-oxopentanoate + NADP+ + tRNA(Glu)  (cytosol)
   Genes: None [Synpcc7942_0504]

68. Glutamate-1-semialdehyde aminotransferase, EC 5.4.3.8
   (S)-4-Amino-5-oxopentanoate ⇌ 5-Aminolevulinate  (cytosol)
   Genes: None [Synpcc7942_0645]

69. Porphobilinogen synthase, EC 4.2.1.24
   2 5-Aminolevulinate → 2 H2O + H+ + Porphobilinogen  (cytosol)
   Genes: None [Synpcc7942_1792]

70. Hydroxymethylbilane synthase, EC 2.5.1.61, 4.3.1.8
   H2O + 4 Porphobilinogen → Hydroxymethylbilane + 4 ammonium ion  (cytosol)
   Genes: None [Synpcc7942_0967]

71. Uroporphyrinogen-III synthase, EC 4.2.1.75
   Hydroxymethylbilane → H2O + Uroporphyrinogen III  (cytosol)
   Genes: None [Synpcc7942_0272]

72. Uroporphyrinogen decarboxylase (uroporphyrinogen III), EC 4.1.1.37
   4 H+ + Uroporphyrinogen III → 4 CO2 + Coproporphyrinogen III  (cytosol)
   Genes: None [Synpcc7942_1086]

73. Oxygen Independent coproporphyrinogen-III oxidase, EC 1.3.98.3, 1.3.99.22
   2 S-Adenosyl-L-methionine + Coproporphyrinogen III → 2 CO2 + 2 5'-Deoxyadenosine + 2 L-Methionine + Protoporphyrinogen IX  (cytosol)
   Genes: None [Synpcc7942_2382] Closed in the default model.

74. 5'-deoxyadenosine nuclosidase
   5'-Deoxyadenosine + H2O → 5-Deoxy-D-ribose + Adenine  (cytosol)

75. Coproporphyrinogen oxidase (O2 required), EC 1.3.3.3
   Coproporphyrinogen III + 2 H+ + Oxygen → 2 CO2 + 2 H2O + Protoporphyrinogen IX  (cytosol)
   Genes: None [Synpcc7942_0674]

76. Uroporphyrinogen methyltransferase, EC 2.1.1.107
   2 S-Adenosyl-L-methionine + Uroporphyrinogen III → 2 S-Adenosyl-L-homocysteine + Precorrin 2 + H+  (cytosol)
   Genes: None [Synpcc7942_0271]

77. Ferrochelatase, EC 4.99.1.1
   Fe2+ + Protoporphyrin → 2 H+ + Heme  (cytosol)
   Genes: None [Synpcc7942_0137]

78. NAD kinase, EC 2.7.1.23
   ATP + NAD+ → ADP + H+ + NADP+  (cytosol)
   Genes: None [Synpcc7942_1865] or None [Synpcc7942_2304]

79. 4-amino-4-deoxychorismate synthase, EC 2.6.1.85
   Chorismate + L-Glutamine → 4-Amino-4-deoxychorismate + L-Glutamate  (cytosol)
   Genes: None [Synpcc7942_1334]

80. 4-aminobenzoate synthase, EC 4.1.3.38
   4-Amino-4-deoxychorismate → 4-Aminobenzoate + H+ + Pyruvate  (cytosol)
   Genes: None [Synpcc7942_1335]

81. Erythrose 4-phosphate dehydrogenase, EC 1.2.1.72
   D-Erythrose 4-phosphate + H2O + NAD+ → 4-Phospho-D-erythronate + 2 H+ + NADH  (cytosol)
   Genes: None [Synpcc7942_0245] or None [Synpcc7942_1939]

82. Erythronate 4-phosphate (4per) dehydrogenase, EC 1.1.1.290
   4-Phospho-D-erythronate + NAD+ → H+ + NADH + 2-Oxo-3-hydroxy-4-phosphobutanoate  (cytosol)
   Genes: None [Synpcc7942_1596]

83. NAD diphosphatase, EC 3.6.1.22, 3.6.1.9
   H2O + NAD+ → AMP + 2 H+ + Nicotinamide D-ribonucleotide  (cytosol)
   Genes: None [Synpcc7942_0205]

84. Nicotinamide-nucleotide amidase, EC 3.5.1.42
   H2O + Nicotinamide D-ribonucleotide → ammonium ion + Nicotinate D-ribonucleotide  (cytosol)
   Genes: None [Synpcc7942_0280]

85. Nicotinamide-nucleotide adenylyltransferase, EC 2.7.7.1, 2.7.7.18
   ATP + H+ + Nicotinamide D-ribonucleotide ⇌ NAD+ + Diphosphate  (cytosol)
   Genes: None [Synpcc7942_0205] or None [Synpcc7942_0106]

86. Malonyl-CoA methyltransferase
   S-Adenosyl-L-methionine + Malonyl-CoA → S-Adenosyl-L-homocysteine + Malonyl-CoA methyl ester  (cytosol)
   Genes: None [Synpcc7942_0029]

87. 3-Oxo-glutaryl-[ACP] methyl ester synthase
   H+ + Malonyl-[acyl-carrier protein] + Malonyl-CoA methyl ester → CO2 + CoA + 3-Oxo-glutaryl-[acyl-carrier protein] methyl ester  (cytosol)
   Genes: None [Synpcc7942_0537]

88. 3-Oxo-glutaryl-[ACP] methyl ester reductase
   H+ + NADPH + 3-Oxo-glutaryl-[acyl-carrier protein] methyl ester → 3-Hydroxyglutaryl-[acyl-carrier protein] methyl ester + NADP+  (cytosol)
   Genes: None [Synpcc7942_0684]

89. 3-Oxo-glutaryl-[ACP] methyl ester dehydratase, EC 4.2.1.59
   3-Hydroxyglutaryl-[acyl-carrier protein] methyl ester → Enoylglutaryl-[acyl-carrier protein] methyl ester + H2O  (cytosol)
   Genes: None [Synpcc7942_0930]

90. Enoylglutaryl-[ACP] methyl ester reductase, EC 1.3.1.10
   Enoylglutaryl-[acyl-carrier protein] methyl ester + H+ + NADPH → Glutaryl-[acyl-carrier protein] methyl ester + NADP+  (cytosol)
   Genes: None [Synpcc7942_0126]

91. 3-Oxo-pimeloyl-[ACP] methyl ester synthase
   Glutaryl-[acyl-carrier protein] methyl ester + H+ + Malonyl-[acyl-carrier protein] → Acyl-carrier protein + CO2 + 3-Oxo-pimeloyl-[acyl-carrier protein] methyl ester  (cytosol)
   Genes: None [Synpcc7942_0537]

92. 8-amino-7-oxononanoate synthase, EC 2.3.1.47
   L-Alanine + Pimeloyl-[acyl-carrier protein] ⇌ 8-Amino-7-oxononanoate + Acyl-carrier protein + CO2  (cytosol)
   Genes: None [Synpcc7942_0027]

93. Adenosylmethionine-8-amino-7-oxononanoate transaminase, EC 2.6.1.62
   8-Amino-7-oxononanoate + S-Adenosyl-L-methionine ⇌ S-Adenosyl-4-methylthio-2-oxobutanoate + 7,8-Diaminononanoate  (cytosol)
   Genes: None [Synpcc7942_0031]

94. Dethiobiotin synthase, EC 6.3.3.3
   ATP + CO2 + 7,8-Diaminononanoate → ADP + Dethiobiotin + 3 H+ + Orthophosphate  (cytosol)
   Genes: None [Synpcc7942_0030]

95. 3-Oxo-pimeloyl-[ACP] methyl ester reductase
   H+ + NADPH + 3-Oxo-pimeloyl-[acyl-carrier protein] methyl ester → 3-Hydroxypimeloyl-[acyl-carrier protein] methyl ester + NADP+  (cytosol)
   Genes: None [Synpcc7942_0684]

96. 3-Oxo-pimeloyl-[ACP] methyl ester dehydratase, EC 4.2.1.59
   3-Hydroxypimeloyl-[acyl-carrier protein] methyl ester → Enoylpimeloyl-[acyl-carrier protein] methyl ester + H2O  (cytosol)
   Genes: None [Synpcc7942_0930]

97. Enoylpimeloyl-[ACP] methyl ester reductase, EC 1.3.1.10
   Enoylpimeloyl-[acyl-carrier protein] methyl ester + H+ + NADPH → NADP+ + Pimeloyl-[acyl-carrier protein] methyl ester  (cytosol)
   Genes: None [Synpcc7942_0126]

98. Pimeloyl-[ACP] methyl ester esterase, EC 3.1.1.85
   H2O + Pimeloyl-[acyl-carrier protein] methyl ester → Methanol + Pimeloyl-[acyl-carrier protein]  (cytosol)
   Genes: None [Synpcc7942_0028]

99. Lipoyl(octanoyl) transferase
   H+ + Octanoyl-[acp] → Acyl-carrier protein + Octanoate (protein bound)  (cytosol)
   Genes: None [Synpcc7942_0542] or None [Synpcc7942_1507]

100. Lipoate-ATP adenylate transferase, EC 2.7.7.63, 6.3.1.20
   ATP + H+ + Lipoate → Lipoyl-AMP + Diphosphate  (cytosol)
   Genes: None [Synpcc7942_1411]

101. Lipoyl-adenylate protein ligase
   Lipoyl-AMP → AMP + Lipoate (protein bound)  (cytosol)
   Genes: None [Synpcc7942_1411]

102. L-Aspartate oxidase (fumarate utilizing), EC 1.5.99
   L-Aspartate + Fumarate → H+ + Iminoaspartate + Succinate  (cytosol)
   Genes: None [Synpcc7942_1881]

103. Cyclic pyranopterin monophosphate synthase, EC 4.1.99.18
   (8S)-3,8-Cyclo-7,8-dihydroguanosine 5-triphosphate → Cyclic pyranopterin monophosphate + Diphosphate  (cytosol)
   Genes: Synpcc7942_1282

104. Molybdopterin synthase
   Cyclic pyranopterin monophosphate + Copper + H2O + 2 MoaD Protein with thiocarboxylate → 5 H+ + 2 MoaD Protein with carboxylate + Molybdopterin  (cytosol)
   Genes: Synpcc7942_1283 and Synpcc7942_1284

105. Molybdopterin synthase sulfurylase
   ATP + H+ + MoaD Protein with carboxylate → MoaD Protein with bound AMP + Diphosphate  (cytosol)
   Genes: None [Synpcc7942_0158]

106. MoaD sulfuration (nadh, assumed)
   H+ + Thiamine biosynthesis intermediate 3 + MoaD Protein with bound AMP + NADH → AMP + IscS sulfur acceptor protein + MoaD Protein with thiocarboxylate + NAD+  (cytosol)
   Genes: None [Synpcc7942_0158]

107. Molybdopterin adenylyltransferase, EC 2.7.7.75
   ATP + H+ + Molybdopterin → Adenylated molybdopterin + Diphosphate  (cytosol)
   Genes: Synpcc7942_1285 and Synpcc7942_1286

108. Molybdenum cofactor synthase
   2 H+ + Molybdate + Adenylated molybdopterin → AMP + Copper + H2O + Molybdenum cofactor  (cytosol)
   Genes: Synpcc7942_1285 and Synpcc7942_1286

109. Molybdopterin guanine dinucleotide synthase
   GTP + H+ + Molybdenum cofactor → Molybdopterin guanine dinucleotide + Diphosphate  (cytosol)
   Genes: Synpcc7942_1189 or Synpcc7942_1211

Genes: None, Synpcc7942_0600, Synpcc7942_0780, Synpcc7942_1111, Synpcc7942_1121, Synpcc7942_1005, Synpcc7942_0459, Synpcc7942_0458, Synpcc7942_1282, Synpcc7942_1283, Synpcc7942_1284, Synpcc7942_1285, Synpcc7942_1286, Synpcc7942_1189, Synpcc7942_1211

Subsystem: Cofactor and Prosthetic Group Biosynthesis